A KEGG organism pathway
Organism: Haemophilus influenzae C486 (Prokaryotes > Bacteria > other Gammaproteobacteria > Haemophilus)
Projected from a reference pathway through KEGG orthologs, so not all of it need apply to this organism.

Interactions and regulation (reference wiring, genes placed by orthology)
  Key: -> activation, -| inhibition, => induced expression, =| repressed expression, --- binding, -+- dissociation, ..> indirect effect, -/- lost interaction, ... state change.
  moaD --- moeB
  moaD -> moaE
  iscS -> moeB
  tusD -> tusC; tusE
  tusE -> mnmA (binding/association)
  iscS -> thiI

Genes
  mnmA (NTHIC486_00858): tRNA-specific 2-thiouridylase mnmA [K00566; EC 2.8.1.13]
  thiI (NTHIC486_01272): tRNA sulfurtransferase [K03151; EC 2.8.1.4]
  moaE (NTHIC486_01462): Molybdopterin synthase catalytic subunit [K03635; EC 2.8.1.12]
  moaD (NTHIC486_01463): sulfur-carrier protein [K03636]
  moaC (NTHIC486_01464): Molybdenum cofactor biosynthesis protein C [K03637; EC 4.6.1.17]
  moaA (NTHIC486_01465): Molybdenum cofactor biosynthesis protein A [K03639; EC 4.1.99.22]
  mog (NTHIC486_00649): Molybdopterin adenylyltransferase [K03831; EC 2.7.7.75]
  iscS (NTHIC486_00610): Cysteine desulfurase [K04487; EC 2.8.1.7]
  tusD (NTHIC486_00414): tRNA 2-thiouridine synthesizing protein D [K07235; EC 2.8.1.-]
  tusC (NTHIC486_00413): tRNA 2-thiouridine synthesizing protein C [K07236]
  tusE (NTHIC486_01336): tRNA 2-thiouridine synthesizing protein E [K11179; EC 2.8.1.-]
  moeB (NTHIC486_01259): Molybdopterin-synthase adenylyltransferase [K21029; EC 2.7.7.80]

The pathway described above: Sulfur relay system - Haemophilus influenzae C486
KEGG pathway hic04122
Class: Genetic Information Processing > Folding, sorting and degradation
